# Cardiolipin Biosynthesis CL(8:0/11:0/i-12:0/i-12:0) (SMP0306923)

Organism: Mus musculus
Category: Metabolite Pathway / Metabolic

## Description
Cardiolipin (CL) is an important component of the inner mitochondrial membrane where it constitutes about 20% of the total lipid composition. It is essential for the optimal function of numerous enzymes that are involved in mitochondrial energy metabolism (Wikipedia). Cardiolipin biosynthesis occurs mainly in the mitochondria, but there also exists an alternative synthesis route for CDP-diacylglycerol that takes place in the endoplasmic reticulum. This second route may supplement this pathway. All membrane-localized enzymes are coloured dark green in the image. First, dihydroxyacetone phosphate (or glycerone phosphate) from glycolysis is used by the cytosolic enzyme glycerol-3-phosphate dehydrogenase [NAD(+)] to synthesize sn-glycerol 3-phosphate. Second, the mitochondrial outer membrane enzyme glycerol-3-phosphate acyltransferase esterifies an acyl-group to the sn-1 position of sn-glycerol 3-phosphate to form 1-acyl-sn-glycerol 3-phosphate (lysophosphatidic acid or LPA). Third, the enzyme 1-acyl-sn-glycerol-3-phosphate acyltransferase converts LPA into phosphatidic acid (PA or 1,2-diacyl-sn-glycerol 3-phosphate) by esterifying an acyl-group to the sn-2 position of the glycerol backbone. PA is then transferred to the inner mitochondrial membrane to continue cardiolipin synthesis. Fourth, magnesium-dependent phosphatidate cytidylyltransferase catalyzes the conversion of PA into CDP-diacylglycerol. Fifth, CDP-diacylglycerol--glycerol-3-phosphate 3-phosphatidyltransferase synthesizes phosphatidylglycerophosphate (PGP). Sixth, phosphatidylglycerophosphatase and protein-tyrosine phosphatase dephosphorylates PGP to form phosphatidylglycerol (PG). Last, cardiolipin synthase catalyzes the synthesis of cardiolipin by transferring a phosphatidyl group from a second CDP-diacylglycerol to PG. It requires a divalent metal cation cofactor.

## References
PMID 3027100, PMID 3755721, PMID 3015943, PMID 1721057, PMID 16682971, PMID 16141072